Arachidonic acid metabolism in Sorangium cellulosum (strain So ce56)
Subsystem of Path2Models BMID000000140985, a genome-scale metabolic model of Sorangium cellulosum (strain So ce56). It holds 3 reactions and 3 genes.
The model assigns no subsystems; reactions are grouped by the KEGG pathway of their KEGG reaction, so a group may be only a fragment of its pathway. Arrows are two-way because the pipeline did not curate directions.

- 15(S)-HPETE(1-) + 2 glutathione <-> glutathione disulfide(2-) + H2O + 15(S)-HETE(1-) in the intracellular. Glutathione: 15-HPETE oxidoreductase (EC 1.11.1.9), encoded by sce8345.
- 2 glutathione + 5(S)-HPTE <-> glutathione disulfide(2-) + H2O + 5-hydroxy-6E,8Z,11Z,14Z-icosatetraenoate in the intracellular. Glutathione: 5-HPETE oxidoreductase (EC 1.11.1.9), encoded by sce8345.
- H(+) + an L-amino acid + leukotriene C4 <-> 5-L-glutamyl amino acid + leukotriene D4 in the intracellular. (5-Glutamyl)-peptide:amino-acid 5-glutamyltransferase (EC 2.3.2.2), encoded by sce1211 or sce8554.